Pathway: Nucleotide metabolism - Thermovibrio ammonificans
KEGG pathway tam01232
Organism: Thermovibrio ammonificans (Prokaryotes > Bacteria > Aquificota > Thermovibrio)
Genes are placed on KEGG's reference pathway by orthology. The organism may not use every step.
Class: Pathway map

[Deoxyribonucleotide biosynthesis, ADP/GDP/CDP/UDP => dATP/dGTP/dCTP/dUTP (module M00053, complete in this genome)]
1. ADP => dADP. dADP + Thioredoxin disulfide + H2O <=> Thioredoxin + ADP (R02017, EC 1.17.4.1). Catalysed by ribonucleoside-diphosphate reductase alpha chain: Theam_0985, Theam_1554; ribonucleoside-diphosphate reductase beta chain: Theam_1552.
2. dADP <=> dATP. ATP + dADP <=> ADP + dATP (R01137, EC 2.7.4.6). Catalysed by nucleoside-diphosphate kinase: Theam_0815.
3. New starting compound: GDP => dGDP. dGDP + Thioredoxin disulfide + H2O <=> GDP + Thioredoxin (R02019, EC 1.17.4.1). Catalysed by ribonucleoside-diphosphate reductase alpha chain: Theam_0985, Theam_1554; ribonucleoside-diphosphate reductase beta chain: Theam_1552.
4. dGDP <=> dGTP. ATP + dGDP <=> ADP + dGTP (R01857, EC 2.7.4.6). Catalysed by nucleoside-diphosphate kinase: Theam_0815.
5. New starting compound: CDP => dCDP. dCDP + Thioredoxin disulfide + H2O <=> Thioredoxin + CDP (R02024, EC 1.17.4.1). Catalysed by ribonucleoside-diphosphate reductase alpha chain: Theam_0985, Theam_1554; ribonucleoside-diphosphate reductase beta chain: Theam_1552.
6. dCDP <=> dCTP. ATP + dCDP <=> ADP + dCTP (R02326, EC 2.7.4.6). Catalysed by nucleoside-diphosphate kinase: Theam_0815.
7. New starting compound: UDP <=> dUDP. dUDP + Thioredoxin disulfide + H2O <=> Thioredoxin + UDP (R02018, EC 1.17.4.1). Catalysed by ribonucleoside-diphosphate reductase alpha chain: Theam_0985, Theam_1554; ribonucleoside-diphosphate reductase beta chain: Theam_1552.
8. dUDP <=> dUTP. ATP + dUDP <=> ADP + dUTP (R02331, EC 2.7.4.6). Catalysed by nucleoside-diphosphate kinase: Theam_0815.

[Pyrimidine deoxyribonucleotide biosynthesis, UDP => dTTP (module M00938, complete in this genome)]
1. UDP <=> dUDP. Reaction R02018 (Theam_0985, Theam_1554, Theam_1552), as in step 7 of module M00053.
2. dUDP <=> dUTP. Reaction R02331 (Theam_0815), as in step 8 of module M00053.
3. dUTP => dUMP. dUTP + H2O <=> dUMP + Diphosphate (R02100, EC 3.6.1.23). Catalysed by dUTP diphosphatase: Theam_0247.
4. dUMP => dTMP. 5,10-Methylenetetrahydrofolate + dUMP + NADPH + H+ <=> Tetrahydrofolate + dTMP + NADP+ (R06613, EC 2.1.1.148). Catalysed by thymidylate synthase (FAD): Theam_0773.
5. dTMP => dTDP. ATP + dTMP <=> ADP + dTDP (R02094, EC 2.7.4.9). Catalysed by dTMP kinase: Theam_0412.
6. dTDP <=> dTTP. ATP + dTDP <=> ADP + dTTP (R02093, EC 2.7.4.6). Catalysed by nucleoside-diphosphate kinase: Theam_0815.

[Guanine ribonucleotide biosynthesis, IMP => GDP,GTP (module M00050, complete in this genome)]
1. IMP => Xanthosine 5'-phosphate. IMP + NAD+ + H2O <=> Xanthosine 5'-phosphate + NADH + H+ (R01130, EC 1.1.1.205). Catalysed by IMP dehydrogenase: Theam_0145.
2. Xanthosine 5'-phosphate => GMP. ATP + Xanthosine 5'-phosphate + Ammonia <=> AMP + Diphosphate + GMP (R01230, EC 6.3.5.2). Catalysed by GMP synthase (glutamine-hydrolysing): Theam_0171. Alternatively: ATP + Xanthosine 5'-phosphate + L-Glutamine + H2O <=> AMP + Diphosphate + GMP + L-Glutamate (R01231, EC 6.3.5.2). Catalysed by GMP synthase (glutamine-hydrolysing): Theam_0171.
3. GMP <=> GDP. ATP + GMP <=> ADP + GDP (R00332, EC 2.7.4.8). Catalysed by guanylate kinase: Theam_1402.
4. GDP <=> GTP. ATP + GDP <=> ADP + GTP (R00330, EC 2.7.4.6). Catalysed by nucleoside-diphosphate kinase: Theam_0815.

[Pyrimidine ribonucleotide biosynthesis, UMP => UDP/UTP,CDP/CTP (module M00052, complete in this genome)]
1. UMP <=> UDP. ATP + UMP <=> ADP + UDP (R00158, EC 2.7.4.22). Catalysed by uridylate kinase: Theam_0089.
2. UDP <=> UTP. ATP + UDP <=> ADP + UTP (R00156, EC 2.7.4.6). Catalysed by nucleoside-diphosphate kinase: Theam_0815.
3. UTP => CTP. ATP + UTP + Ammonia <=> ADP + Orthophosphate + CTP (R00571, EC 6.3.4.2). Catalysed by CTP synthase: Theam_0718. Alternatively: ATP + UTP + L-Glutamine + H2O <=> ADP + Orthophosphate + CTP + L-Glutamate (R00573, EC 6.3.4.2). Catalysed by CTP synthase: Theam_0718.
4. CTP <=> CDP. ATP + CDP <=> ADP + CTP (R00570, EC 2.7.4.6). Catalysed by nucleoside-diphosphate kinase: Theam_0815.

[Adenine ribonucleotide biosynthesis, IMP => ADP,ATP (module M00049, complete in this genome)]
1. IMP => N6-(1,2-Dicarboxyethyl)-AMP. GTP + IMP + L-Aspartate <=> GDP + Orthophosphate + N6-(1,2-Dicarboxyethyl)-AMP (R01135, EC 6.3.4.4). Catalysed by adenylosuccinate synthase: Theam_0179.
2. N6-(1,2-Dicarboxyethyl)-AMP => AMP. N6-(1,2-Dicarboxyethyl)-AMP <=> Fumarate + AMP (R01083, EC 4.3.2.2). Catalysed by adenylosuccinate lyase: Theam_1017.
3. AMP <=> ADP. ATP + AMP <=> 2 ADP (R00127, EC 2.7.4.3). Catalysed by adenylate kinase: Theam_0278; adenylate kinase: Theam_1568.
4. ADP <=> ATP. ATP + NDP <=> ADP + Nucleoside triphosphate (R00331, EC 2.7.4.6). Catalysed by nucleoside-diphosphate kinase: Theam_0815.

[Adenine ribonucleotide degradation, AMP => Urate (module M00958, partly present)]
1. AMP => IMP. Reaction R00181. No gene is listed for this step.
2. IMP => Inosine. IMP + H2O <=> Inosine + Orthophosphate (R01126, EC 3.1.3.5). Catalysed by 5'/3'-nucleotidase: Theam_1712.
3. From the substrate of step 1: AMP => Adenosine. AMP + H2O <=> Adenosine + Orthophosphate (R00183, EC 3.1.3.5). Catalysed by 5'/3'-nucleotidase: Theam_1712.
4. Adenosine => Inosine. Adenosine + H2O <=> Inosine + Ammonia (R01560, EC 3.5.4.4). Catalysed by purine-nucleoside/S-methyl-5'-thioadenosine phosphorylase / adenosine deaminase: Theam_0176.
5. Inosine <=> Hypoxanthine. Inosine + Orthophosphate <=> Hypoxanthine + alpha-D-Ribose 1-phosphate (R01863, EC 2.4.2.1). Catalysed by purine-nucleoside phosphorylase: Theam_0624; purine-nucleoside/S-methyl-5'-thioadenosine phosphorylase / adenosine deaminase: Theam_0176.
6. Hypoxanthine => Xanthine. Reaction R01768 or R01769. No gene is listed for this step.
7. Xanthine => Urate. Reaction R02103 or R02107. No gene is listed for this step.

[Guanine ribonucleotide degradation, GMP => Urate (module M00959, partly present)]
1. GMP => Guanosine. GMP + H2O <=> Guanosine + Orthophosphate (R01227, EC 3.1.3.5). Catalysed by 5'/3'-nucleotidase: Theam_1712.
2. Guanosine <=> Guanine. Guanosine + Orthophosphate <=> Guanine + alpha-D-Ribose 1-phosphate (R02147, EC 2.4.2.1). Catalysed by purine-nucleoside phosphorylase: Theam_0624; purine-nucleoside/S-methyl-5'-thioadenosine phosphorylase / adenosine deaminase: Theam_0176.
3. Guanine => Xanthine. Reaction R01676. No gene is listed for this step.
4. Xanthine => Urate. Reaction R02103 or R02107. No gene is listed for this step.

[Further reactions]
- Adenine <=> AMP. AMP + Diphosphate <=> Adenine + 5-Phospho-alpha-D-ribose 1-diphosphate (R00190, EC 2.4.2.7). Catalysed by adenine phosphoribosyltransferase: Theam_0610.
- Adenine => Hypoxanthine. Adenine + H2O <=> Hypoxanthine + Ammonia (R01244, EC 3.5.4.2). Catalysed by adenine deaminase: Theam_1577.
- Hypoxanthine => IMP. IMP + Diphosphate <=> Hypoxanthine + 5-Phospho-alpha-D-ribose 1-diphosphate (R01132, EC 2.4.2.8). Catalysed by hypoxanthine phosphoribosyltransferase: Theam_1366.
- dGMP => Deoxyguanosine. dGMP + H2O <=> Deoxyguanosine + Orthophosphate (R01968, EC 3.1.3.5). Catalysed by 5'/3'-nucleotidase: Theam_1712.
- Deoxyguanosine <=> Guanine. Deoxyguanosine + Orthophosphate <=> Guanine + 2-Deoxy-D-ribose 1-phosphate (R01969, EC 2.4.2.1). Catalysed by purine-nucleoside phosphorylase: Theam_0624.
- Guanine => GMP. GMP + Diphosphate <=> Guanine + 5-Phospho-alpha-D-ribose 1-diphosphate (R01229, EC 2.4.2.8). Catalysed by hypoxanthine phosphoribosyltransferase: Theam_1366.
- dGMP <=> dGDP. ATP + dGMP <=> ADP + dGDP (R02090, EC 2.7.4.8). Catalysed by guanylate kinase: Theam_1402.
- Uracil => UMP. UMP + Diphosphate <=> Uracil + 5-Phospho-alpha-D-ribose 1-diphosphate (R00966, EC 2.4.2.9). Catalysed by uracil phosphoribosyltransferase: Theam_0571.
- UMP => Uridine. UMP + H2O <=> Uridine + Orthophosphate (R00963, EC 3.1.3.5). Catalysed by 5'/3'-nucleotidase: Theam_1712.
- Uridine <=> Uracil. Uridine + Orthophosphate <=> Uracil + alpha-D-Ribose 1-phosphate (R01876, EC 2.4.2.2). Catalysed by pyrimidine-nucleoside phosphorylase: Theam_0106.
- CMP => Cytidine. CMP + H2O <=> Cytidine + Orthophosphate (R00511, EC 3.1.3.5). Catalysed by 5'/3'-nucleotidase: Theam_1712.
- Cytidine => CMP. ATP + Cytidine <=> ADP + CMP (R00513, EC 2.7.1.213). Catalysed by nucleoside kinase: Theam_1686.
- CMP <=> CDP. ATP + CMP <=> ADP + CDP (R00512, EC 2.7.4.25). Catalysed by CMP/dCMP kinase: Theam_1189.
- Cytidine => Uridine. Cytidine + H2O <=> Uridine + Ammonia (R01878, EC 3.5.4.5). Catalysed by cytidine deaminase: Theam_0324.
- Cytidine <=> Cytosine. Cytidine + Orthophosphate <=> Cytosine + alpha-D-Ribose 1-phosphate (R02296, EC 2.4.2.2). Catalysed by pyrimidine-nucleoside phosphorylase: Theam_0106.
- dCMP => dUMP. dCMP + H2O <=> dUMP + Ammonia (R01663, EC 3.5.4.12). Catalysed by dCMP deaminase: Theam_0774.
- dUMP => dUDP. ATP + dUMP <=> ADP + dUDP (R02098, EC 2.7.4.9). Catalysed by dTMP kinase: Theam_0412.
- dUMP => Deoxyuridine. dUMP + H2O <=> Deoxyuridine + Orthophosphate (R02102, EC 3.1.3.5). Catalysed by 5'/3'-nucleotidase: Theam_1712.
- dCMP => Deoxycytidine. dCMP + H2O <=> Deoxycytidine + Orthophosphate (R01664, EC 3.1.3.5). Catalysed by 5'/3'-nucleotidase: Theam_1712.
- dCMP <=> dCDP. ATP + dCMP <=> ADP + dCDP (R01665, EC 2.7.4.25). Catalysed by CMP/dCMP kinase: Theam_1189.
- Deoxycytidine => Deoxyuridine. Deoxycytidine + H2O <=> Deoxyuridine + Ammonia (R02485, EC 3.5.4.5). Catalysed by cytidine deaminase: Theam_0324.
- dTMP => Thymidine. dTMP + H2O <=> Thymidine + Orthophosphate (R01569, EC 3.1.3.5). Catalysed by 5'/3'-nucleotidase: Theam_1712.
- Thymidine <=> Thymine. Thymidine + Orthophosphate <=> Thymine + 2-Deoxy-D-ribose 1-phosphate (R01570, EC 2.4.2.2). Catalysed by pyrimidine-nucleoside phosphorylase: Theam_0106.
- dTTP => dTMP. dTTP + H2O <=> dTMP + Diphosphate (R11323, EC 3.6.1.9, 3.6.1.-). Catalysed by nucleoside triphosphate diphosphatase: Theam_1519; nucleoside triphosphate pyrophosphatase: Theam_0613.
- Inosine <=> IMP. ATP + Inosine <=> ADP + IMP (R01131, EC 2.7.1.73). Catalysed by nucleoside kinase: Theam_1686.
- Adenosine <=> Adenine. Adenosine + Orthophosphate <=> Adenine + alpha-D-Ribose 1-phosphate (R01561, EC 2.4.2.1). Catalysed by purine-nucleoside phosphorylase: Theam_0624; purine-nucleoside/S-methyl-5'-thioadenosine phosphorylase / adenosine deaminase: Theam_0176.
- Xanthine => Xanthosine 5'-phosphate. Xanthosine 5'-phosphate + Diphosphate <=> Xanthine + 5-Phospho-alpha-D-ribose 1-diphosphate (R02142, EC 2.4.2.8). Catalysed by hypoxanthine phosphoribosyltransferase: Theam_1366.
- Xanthosine 5'-phosphate => Xanthosine. Xanthosine 5'-phosphate + H2O <=> Xanthosine + Orthophosphate (R02719, EC 3.1.3.5). Catalysed by 5'/3'-nucleotidase: Theam_1712.
- Xanthosine <=> Xanthine. Xanthosine + Orthophosphate <=> Xanthine + alpha-D-Ribose 1-phosphate (R02297, EC 2.4.2.1). Catalysed by purine-nucleoside phosphorylase: Theam_0624.
- ATP => ADP. ATP + H2O <=> ADP + Orthophosphate (R00086, EC 3.6.1.15). Catalysed by nucleoside-triphosphatase: Theam_0620.
- ATP => AMP. ATP + H2O <=> AMP + Diphosphate (R00087, EC 3.6.1.9). Catalysed by nucleoside triphosphate diphosphatase: Theam_1519.
- GTP => GMP. GTP + H2O <=> GMP + Diphosphate (R00426, EC 3.6.1.9). Catalysed by nucleoside triphosphate diphosphatase: Theam_1519.
- UTP => UMP. UTP + H2O <=> UMP + Diphosphate (R00662, EC 3.6.1.9, 3.6.1.-). Catalysed by nucleoside triphosphate diphosphatase: Theam_1519; nucleoside triphosphate pyrophosphatase: Theam_0613.
- CTP => CMP. CTP + H2O <=> CMP + Diphosphate (R00515, EC 3.6.1.9, 3.6.1.-). Catalysed by nucleoside triphosphate diphosphatase: Theam_1519; nucleoside triphosphate pyrophosphatase: Theam_0613.
- Guanosine <=> GMP. ATP + Guanosine <=> ADP + GMP (R01228, EC 2.7.1.73). Catalysed by nucleoside kinase: Theam_1686.
- XTP => Xanthosine 5'-phosphate. XTP + H2O <=> Xanthosine 5'-phosphate + Diphosphate (R02720, EC 3.6.1.66). Catalysed by XTP/dITP diphosphohydrolase: Theam_0132.
- dIDP <=> dITP. ATP + dIDP <=> ADP + dITP (R03530, EC 2.7.4.6). Catalysed by nucleoside-diphosphate kinase: Theam_0815.
- dITP => 2'-Deoxyinosine 5'-phosphate. dITP + H2O <=> 2'-Deoxyinosine 5'-phosphate + Diphosphate (R03531, EC 3.6.1.66). Catalysed by XTP/dITP diphosphohydrolase: Theam_0132.
- 2'-Deoxyinosine 5'-phosphate => Deoxyinosine. 2'-Deoxyinosine 5'-phosphate + H2O <=> Deoxyinosine + Orthophosphate (R12958, EC 3.1.3.5). Catalysed by 5'/3'-nucleotidase: Theam_1712.
- Deoxyinosine <=> Hypoxanthine. Deoxyinosine + Orthophosphate <=> Hypoxanthine + 2-Deoxy-D-ribose 1-phosphate (R02748, EC 2.4.2.1). Catalysed by purine-nucleoside phosphorylase: Theam_0624.
- IDP <=> ITP. ATP + IDP <=> ADP + ITP (R00722, EC 2.7.4.6). Catalysed by nucleoside-diphosphate kinase: Theam_0815.
- dAMP <=> dADP. ATP + dAMP <=> ADP + dADP (R01547, EC 2.7.4.3). Catalysed by adenylate kinase: Theam_0278; adenylate kinase: Theam_1568.
- dAMP => Deoxyadenosine. dAMP + H2O <=> Deoxyadenosine + Orthophosphate (R02088, EC 3.1.3.5). Catalysed by 5'/3'-nucleotidase: Theam_1712.
- Deoxyadenosine <=> Adenine. Deoxyadenosine + Orthophosphate <=> Adenine + 2-Deoxy-D-ribose 1-phosphate (R02557, EC 2.4.2.1). Catalysed by purine-nucleoside phosphorylase: Theam_0624.

[Modules complete in this genome]
- Adenine ribonucleotide biosynthesis, IMP => ADP,ATP (M00049)
- Guanine ribonucleotide biosynthesis, IMP => GDP,GTP (M00050)
- Pyrimidine ribonucleotide biosynthesis, UMP => UDP/UTP,CDP/CTP (M00052)
- Deoxyribonucleotide biosynthesis, ADP/GDP/CDP/UDP => dATP/dGTP/dCTP/dUTP (M00053)
- Pyrimidine deoxyribonucleotide biosynthesis, UDP => dTTP (M00938)
